One subsystem of Lactobacillus plantarum strain Nizo2259 (Tjmoutinho/Lactobacillus), a genome-scale metabolic model of Lactiplantibacillus plantarum: 4 reactions and 7 genes.
The model file names no subsystems; reactions are grouped by the subsystem or pathway that their identifiers have in BiGG, VMH, KEGG or MetaCyc, so a group may be only a fragment of its pathway.

reaction | equation | compartment | EC | gene rule | PMID
Sedoheptulose 1,7-bisphosphate D-glyceraldehyde-3-phosphate-lyase | Sedoheptulose 1,7-bisphosphate ⇌ Glycerone-phosphate + D-Erythrose4-phosphate | cytosol | 4.1.2.-, 4.1.2.13 | 1590_._234_._peg_._3149 | -
D-Fructose 6-phosphate:D-glyceraldehyde-3-phosphate glycolaldehyde transferase | D-fructose-6-phosphate + Glyceraldehyde3-phosphate ⇌ D-Xylulose5-phosphate + D-Erythrose4-phosphate | cytosol | 2.2.1.1 | 1590_._234_._peg_._793 or 1590_._234_._peg_._992 | -
Sedoheptulose 1,7-bisphosphate 1-phosphohydrolase | H2O + Sedoheptulose 1,7-bisphosphate → Phosphate + Sedoheptulose7-phosphate | cytosol | 3.1.3.11, 3.1.3.37 | 1590_._234_._peg_._1313 | -
D-fructose-6-phosphate D-erythrose-4-phosphate-lyase (adding phosphate; acetyl-phosphate-forming) | Phosphate + D-fructose-6-phosphate → H2O + Acetylphosphate + D-Erythrose4-phosphate | cytosol | 4.1.2.22 | 1590_._234_._peg_._1391 or 1590_._234_._peg_._2139 or 1590_._234_._peg_._2524 | -

Genes: 1590_._234_._peg_._3149, 1590_._234_._peg_._1313, 1590_._234_._peg_._1391, 1590_._234_._peg_._2139, 1590_._234_._peg_._2524, 1590_._234_._peg_._793, 1590_._234_._peg_._992

Subsystem: Carbon fixation in photosynthetic organisms